One subsystem of 868129.3 (emmamglass/bacterialvaginosis_interactions), a genome-scale metabolic model of Prevotella bivia DSM 20514: 5 reactions and 10 genes.
The model file names no subsystems; reactions are grouped by the subsystem or pathway that their identifiers have in BiGG, VMH, KEGG or MetaCyc, so a group may be only a fragment of its pathway.
The model names genes by KEGG entries, such as exu:ESP131_04190. These are probably homologs, not this organism's own genes.

1. Glyoxalase Ii, EC 3.1.2.6
   (R)-S-Lactoylglutathione + H2O <-> D-Lactate + GSH + H+  (cytosol)
   Genes: exu:ESP131_04190 or pje:CRM71_10340 or chih:GWR21_04590 or pls:VT03_25925 or scd:Spica_1159

2. Malate Dehydrogenase (Oxaloacetate Decarboxylating) (Nadp+), EC 1.1.1.40
   NADP + L-Malate <-> NADPH + CO2 + Pyruvate  (cytosol)
   Genes: pdn:HMPREF9137_0167

3. NTP:pyruvate O2-phosphotransferase, EC 2.7.1.40
   NTP + Pyruvate <-> NDP + Phosphoenolpyruvate + H+  (cytosol)
   Genes: mlp:MLM_2537 or pje:CRM71_12830

4. Ppdk, EC 2.7.9.1
   ATP + Phosphate + Pyruvate -> PPi + AMP + Phosphoenolpyruvate + 2 H+  (cytosol)
   Genes: pdn:HMPREF9137_2300

5. ATP:pyruvate, water phosphotransferase, EC 2.7.9.2
   H2O + ATP + Pyruvate -> Phosphate + AMP + Phosphoenolpyruvate + 3 H+  (cytosol)
   Genes: tmt:Tmath_0195

Genes: mlp:MLM_2537, pje:CRM71_12830, exu:ESP131_04190, pje:CRM71_10340, chih:GWR21_04590, pls:VT03_25925, scd:Spica_1159, pdn:HMPREF9137_2300, pdn:HMPREF9137_0167, tmt:Tmath_0195

Subsystem: Pyruvate metabolism